Sulfur metabolism in Escherichia coli 2726950
Subsystem of AGORA2 Escherichia coli 2726950, a genome-scale metabolic model of Escherichia coli 2726950, version 2.01. It holds 12 reactions and 19 genes.

1. S-Alkyl-L-cysteine S-oxide alkyl-sulfenate-lyase (ACOASL)
   S-Alkyl-L-cysteine S-oxide ⇌ 2-aminoacrylic acid + Alkyl sulfenate  (cytosol)
   Genes: EC2726950_RS18260

2. Adenosine phosphosulfate reductase (Menaquinol) (APSRmq), EC 1.8.4.8
   Menaquinol 8 + Phosphoadenosine phosphosulfate → 2 proton + Menaquinone 8 + adenosine 3,5-bismonophosphate(4-) + Sulfite  (cytosol)
   Genes: 1116123.3.3243_12.peg

3. sulfite reductase (NADPH2) (SULRi), EC 1.8.1.2
   5 proton + 3 Nicotinamide adenine dinucleotide phosphate - reduced + Sulfite → 3 Water + Hydrogen sulfide + 3 Nicotinamide adenine dinucleotide phosphate  (cytosol)
   Genes: 1116123.3.3244_14.peg or 1116123.3.3245_15.peg

4. Thiosulfate Sulfurtransferase (THSFST), EC 2.8.1.1
   hydrogen cyanide + thiosulfate(2-) ⇌ proton + Sulfite + thiocyanate  (cytosol)
   Genes: EC2726950_RS20395
   MetaNetX MNXR68599

5. thiol-containing-reductant:hydroperoxide oxidoreductase (H2O2OR)
   2 Aryl thiol + Hydroperoxide ⇌ Water + alcohol + Oxidized thiol-containing reductant (R-S-S-R)  (cytosol)
   Genes: WP_001068682.1

6. S-Methyl-3-phospho-1-thio-D-glycerate phosphohydrolase (MPTGPH)
   Water + S-Methyl-3-phospho-1-thio-D-glycerate ⇌ proton + S-Methyl-1-thio-D-glycerate + hydrogenphosphate  (cytosol)
   Genes: WP_001031729.1 or EC2726950_RS20195

7. Sulfoacetaldehyde acetyltransferase (SACALDACT), EC 2.3.3.15
   hydrogenphosphate + Sulfoacetaldehyde → Acetyl phosphate + proton + Sulfite  (cytosol)
   Genes: WP_001285927.1 or EC2726950_RS03355

8. Sulfate adenyltransferase (SADT2), EC 2.7.7.4
   ATP + GTP + Water + sulfate → 5-adenylyl sulfate(2-) + GDP + hydrogenphosphate + Diphosphate  (cytosol)
   Genes: (EC2726950_RS16620 or WP_000372108.1) and EC2726950_RS16615
   MetaNetX MNXR69878

9. Taurine dioxygenase (TAUDO), EC 1.14.11.17
   2-Oxoglutarate + O2 + Taurine → Aminoacetaldehyde + Carbon dioxide + proton + Sulfite + Succinate  (cytosol)
   Genes: EC2726950_RS03575
   MetaNetX MNXR69939

10. FMN-dependent monooxygenase taurine (TFMO2)
   Reduced FMN + O2 + Taurine → Aminoacetaldehyde + FMN + Water + proton + Sulfite  (cytosol)
   Genes: EC2726950_RS06505 or WP_000056006.1
   MetaNetX MNXR82821

11. AMP,sulfite:thioredoxin-disulfide oxidoreductase(adenosine-5-phosphosulfate-forming) (PAAMOR), EC 1.8.4.10
   Water + Phosphoadenosine phosphosulfate + Reduced thioredoxin → AMP + 2 proton + hydrogenphosphate + Sulfite + Oxidized thioredoxin  (cytosol)
   Genes: EC2726950_RS16645 and unknown gene
   MetaNetX MNXR81713

12. Thioredoxin reductase (EC 1.8.1.9) (TRDRr)
   proton + Nicotinamide adenine dinucleotide phosphate - reduced + Oxidized thioredoxin ⇌ Nicotinamide adenine dinucleotide phosphate + Reduced thioredoxin  (cytosol)
   Genes: WP_001737028.1 or EC2726950_RS06255
   MetaNetX MNXR84310

Genes: EC2726950_RS18260, 1116123.3.3243_12.peg, WP_001068682.1, WP_001031729.1, EC2726950_RS20195, EC2726950_RS16645, WP_001285927.1, EC2726950_RS03355, EC2726950_RS16620, WP_000372108.1, EC2726950_RS16615, 1116123.3.3244_14.peg, 1116123.3.3245_15.peg, EC2726950_RS03575, EC2726950_RS06505, WP_000056006.1, EC2726950_RS20395, WP_001737028.1, EC2726950_RS06255